Histidine metabolism in Shewanella baltica BA175
Subsystem of Path2Models BMID000000142192, a genome-scale metabolic model of Shewanella baltica BA175. It holds 14 reactions and 13 genes.
The model assigns no subsystems; reactions are grouped by the KEGG pathway of their KEGG reaction, so a group may be only a fragment of its pathway. Arrows are two-way because the pipeline did not curate directions.

1. 4-imidazolone-5-propanoate amidohydrolase, EC 3.5.2.7
   H(+) + H2O + 4-Imidazolone-5-propanoate ⇌ H(+) + N-formimidoyl-L-glutamate(1-)  (intracellular)
   Genes: Sbal175_0102

2. 4,5-Dihydro-4-oxo-5-imidazolepropanoate hydro-lyase, EC 4.2.1.49
   H(+) + 4-Imidazolone-5-propanoate ⇌ H(+) + H2O + trans-urocanate  (intracellular)
   Genes: Sbal175_0104

3. L-histidine ammonia-lyase (urocanate-forming), EC 4.3.1.3
   NH4(+) + trans-urocanate ⇌ L-histidine zwitterion  (intracellular)
   Genes: Sbal175_0105 or Sbal175_3909

4. L-histidinal:NAD+ oxidoreductase, EC 1.1.1.23
   H2O + L-histidinal + NAD(+) ⇌ 2 H(+) + NADH(2-) + L-histidine zwitterion  (intracellular)
   Genes: Sbal175_1952

5. Imidazole acetaldehyde:NAD+ oxidoreductase, EC 1.2.1.3
   2 H(+) + NADH(2-) + imidazole-4-acetate ⇌ imidazole-4-acetaldehyde + H2O + NAD(+)  (intracellular)
   Genes: Sbal175_3996

6. L-Histidinol:NAD+ oxidoreductase, EC 1.1.1.23
   H(+) + NADH(2-) + L-histidinal ⇌ L-histidinol(1+) + NAD(+)  (intracellular)
   Genes: Sbal175_1952

7. L-Histidinol-phosphate phosphohydrolase, EC 3.1.3.15
   L-histidinol(1+) + phosphate ⇌ L-histidinol phosphate(1-) + H2O  (intracellular)
   Genes: Sbal175_1950

8. 5-Amino-2-oxopentanoate:2-oxoglutarate aminotransferase, EC 2.6.1.9
   3-(imidazol-4-yl)-2-oxopropyl phosphate(2-) + L-glutamate ⇌ L-histidinol phosphate(1-) + 2-oxoglutarate  (intracellular)
   Genes: Sbal175_1951

9. 1-(5-phospho-D-ribosyl)-ATP:diphosphate phospho-alpha-D-ribosyl-transferase, EC 2.4.2.17
   ATP + 5-phosphoribosyl diphosphate ⇌ diphosphate(3-) + 1-(5-phospho-D-ribosyl)-ATP  (intracellular)
   Genes: Sbal175_1953

10. Phosphoribosyl-ATP pyrophosphohydrolase, EC 3.6.1.31
   H(+) + diphosphate(3-) + 1-(5-phosphoribosyl)-5'-AMP ⇌ 1-(5-phospho-D-ribosyl)-ATP + H2O  (intracellular)
   Genes: Sbal175_1946

11. D-erythro-1-(Imidazol-4-yl)glycerol 3-phosphate hydro-lyase, EC 4.2.1.19
   3-(imidazol-4-yl)-2-oxopropyl phosphate(2-) + H2O ⇌ D-erythro-1-(imidazol-4-yl)glycerol 3-phosphate(2-)  (intracellular)
   Genes: Sbal175_1950

12. R04558, EC 2.4.2.-, 4.1.3.-
   H(+) + D-erythro-1-(imidazol-4-yl)glycerol 3-phosphate(2-) + 5-amino-1-(5-phospho-D-ribosyl)imidazole-4-carboxamide(2-) + L-glutamate ⇌ 5-[(5-phospho-1-deoxy-D-ribulos-1-ylimino)methylamino]-1-(5-phospho-D-ribosyl)imidazole-4-carboxamide + L-glutamine zwitterion  (intracellular)
   Genes: Sbal175_1947 or Sbal175_1949

13. N-(5'-Phospho-D-ribosylformimino)-5-amino-1- (5''-phospho-D-ribosyl)-4-imidazolecarboxamide ketol-isomerase, EC 5.3.1.16
   1-(5-phospho-D-ribosyl)-5-[(5-phospho-D-ribosylamino)methylideneamino]imidazole-4-carboxamide(4-) ⇌ 5-[(5-phospho-1-deoxy-D-ribulos-1-ylimino)methylamino]-1-(5-phospho-D-ribosyl)imidazole-4-carboxamide  (intracellular)
   Genes: Sbal175_1948

14. 1-(5-phospho-D-ribosyl)-AMP 1,6-hydrolase, EC 3.5.4.19
   1-(5-phospho-D-ribosyl)-5-[(5-phospho-D-ribosylamino)methylideneamino]imidazole-4-carboxamide(4-) ⇌ 1-(5-phosphoribosyl)-5'-AMP + H2O  (intracellular)
   Genes: Sbal175_1946

Genes: Sbal175_0102, Sbal175_0104, Sbal175_0105, Sbal175_3909, Sbal175_3996, Sbal175_1953, Sbal175_1952, Sbal175_1950, Sbal175_1951, Sbal175_1948, Sbal175_1946, Sbal175_1947, Sbal175_1949